MetaCyc:alpha-linolenate metabolites biosynthesis in an organism or community that the file does not name
Subsystem of Model Exported from COBRA Toolbox (emilpaulitz/PCM), a genome-scale metabolic model of an organism or community that the file does not name. It holds 3 reactions and 3 genes.

reaction | equation | compartment | EC | gene rule | PMID
LOX_h_EXP_1: 13-lipoperoxidase | O2, oxygen [chloroplast] + [FA0101] FA 18:3(9Z,12Z,15Z) [chloroplastMembrane] + 0.38105 prot_G00401 [chloroplast] -> [FA0200] FA 18:3;O2 [(9Z,11E,15Z)-(13S)-Hydroperoxyoctadeca-9,11,15-trienoate] [chloroplastMembrane] | several | 1.13.11.12 | ATTanz_1_1G59730 | -
LOX_h_EXP_2: 13-lipoperoxidase | O2, oxygen [chloroplast] + [FA0101] FA 18:3(9Z,12Z,15Z) [chloroplastMembrane] + 0.382361 prot_G00349 [chloroplast] -> [FA0200] FA 18:3;O2 [(9Z,11E,15Z)-(13S)-Hydroperoxyoctadeca-9,11,15-trienoate] [chloroplastMembrane] | several | 1.13.11.12 | ATTanz_1_1G64450 | -
LOX_h_EXP_3: 13-lipoperoxidase | O2, oxygen [chloroplast] + [FA0101] FA 18:3(9Z,12Z,15Z) [chloroplastMembrane] + 0.372196 prot_G00915 [chloroplast] -> [FA0200] FA 18:3;O2 [(9Z,11E,15Z)-(13S)-Hydroperoxyoctadeca-9,11,15-trienoate] [chloroplastMembrane] | several | 1.13.11.12 | ATTanz_1_3G41570 | -

Genes: ATTanz_1_1G59730, ATTanz_1_1G64450, ATTanz_1_3G41570